Valine, leucine and isoleucine degradation in Ligilactobacillus salivarius CECT 5713
Subsystem of Lactobacillus salivarius CECT 5713 (Tjmoutinho/Lactobacillus), a genome-scale metabolic model of Ligilactobacillus salivarius CECT 5713. It holds 4 reactions and 2 genes.
The model file names no subsystems; reactions are grouped by the subsystem or pathway that their identifiers have in BiGG, VMH, KEGG or MetaCyc, so a group may be only a fragment of its pathway.

1. (2S,3S)-3-hydroxy-2-methylbutanoyl-CoA:NAD+ oxidoreductase, EC 1.1.1.178, 1.1.1.35
   NAD + 2-methyl-3-hydroxy-butyryl-CoA ⇌ NADH + H+ + 2-Methylacetoacetyl-CoA  (cytosol)
   Genes: 712961_._3_._peg_._1630 or 712961_._3_._peg_._1630

2. L-Isoleucine:2-oxoglutarate aminotransferase, EC 2.6.1.42
   2-Oxoglutarate + L-Isoleucine ⇌ L-Glutamate + 3MOP  (cytosol)
   Genes: 712961_._3_._peg_._1475

3. L-Valine:2-oxoglutarate aminotransferase, EC 2.6.1.42, 2.6.1.6
   2-Oxoglutarate + L-Valine ⇌ L-Glutamate + 3-Methyl-2-oxobutanoate  (cytosol)
   Genes: 712961_._3_._peg_._1475

4. L-Leucine:2-oxoglutarate aminotransferase, EC 2.6.1.42, 2.6.1.6, 2.6.1.67
   2-Oxoglutarate + L-Leucine ⇌ L-Glutamate + 4MOP  (cytosol)
   Genes: 712961_._3_._peg_._1475